Biosynthesis of amino acids - Natrinema pellirubrum
KEGG pathway npe01230
Organism: Natrinema pellirubrum (Prokaryotes > Archaea > Methanobacteriota > Natrinema)
Genes are placed on KEGG's reference pathway by orthology. The organism may not use every step.
Class: Pathway map

Valine/isoleucine biosynthesis, pyruvate => valine / 2-oxobutanoate => isoleucine (module M00019, complete in this genome):
1) Pyruvate => (S)-2-Acetolactate. (S)-2-Acetolactate + CO2 <=> 2 Pyruvate (R00226, EC 2.2.1.6). Catalysed by acetolactate synthase I/II/III large subunit: Natpe_0982, Natpe_1762, Natpe_3185; acetolactate synthase I/III small subunit: Natpe_0981.
2) (S)-2-Acetolactate <=> 3-Hydroxy-3-methyl-2-oxobutanoic acid (R05071, EC 1.1.1.86). Catalysed by ketol-acid reductoisomerase: Natpe_0980.
3) 3-Hydroxy-3-methyl-2-oxobutanoic acid => (R)-2,3-Dihydroxy-3-methylbutanoate. (R)-2,3-Dihydroxy-3-methylbutanoate + NADP+ <=> 3-Hydroxy-3-methyl-2-oxobutanoic acid + NADPH + H+ (R04440, EC 1.1.1.86). Catalysed by ketol-acid reductoisomerase: Natpe_0980.
Alternative to steps 2-3: (S)-2-Acetolactate => (R)-2,3-Dihydroxy-3-methylbutanoate. (R)-2,3-Dihydroxy-3-methylbutanoate + NADP+ <=> (S)-2-Acetolactate + NADPH + H+ (R04439, EC 1.1.1.86). Catalysed by ketol-acid reductoisomerase: Natpe_0980.
4) (R)-2,3-Dihydroxy-3-methylbutanoate => 3-Methyl-2-oxobutanoic acid. (R)-2,3-Dihydroxy-3-methylbutanoate <=> 3-Methyl-2-oxobutanoic acid + H2O (R04441, EC 4.2.1.9). Catalysed by dihydroxy-acid dehydratase: Natpe_2070, Natpe_4438.
5) 3-Methyl-2-oxobutanoic acid <=> L-Valine. L-Valine + 2-Oxoglutarate <=> 3-Methyl-2-oxobutanoic acid + L-Glutamate (R01214, EC 2.6.1.42). Catalysed by branched-chain amino acid aminotransferase: Natpe_1023, Natpe_3263.
6) New starting compound: 2-Oxobutanoate => (S)-2-Aceto-2-hydroxybutanoate. Pyruvate + 2-Oxobutanoate <=> (S)-2-Aceto-2-hydroxybutanoate + CO2 (R08648, EC 2.2.1.6). Catalysed by acetolactate synthase I/II/III large subunit: Natpe_0982, Natpe_1762, Natpe_3185; acetolactate synthase I/III small subunit: Natpe_0981.
7) (S)-2-Aceto-2-hydroxybutanoate <=> (R)-3-Hydroxy-3-methyl-2-oxopentanoate (R05069, EC 1.1.1.86). Catalysed by ketol-acid reductoisomerase: Natpe_0980.
8) (R)-3-Hydroxy-3-methyl-2-oxopentanoate => (R)-2,3-Dihydroxy-3-methylpentanoate. (R)-2,3-Dihydroxy-3-methylpentanoate + NADP+ <=> (R)-3-Hydroxy-3-methyl-2-oxopentanoate + NADPH + H+ (R05068, EC 1.1.1.86). Catalysed by ketol-acid reductoisomerase: Natpe_0980.
9) (R)-2,3-Dihydroxy-3-methylpentanoate => (S)-3-Methyl-2-oxopentanoic acid. (R)-2,3-Dihydroxy-3-methylpentanoate <=> (S)-3-Methyl-2-oxopentanoic acid + H2O (R05070, EC 4.2.1.9). Catalysed by dihydroxy-acid dehydratase: Natpe_2070, Natpe_4438.
10) (S)-3-Methyl-2-oxopentanoic acid <=> L-Isoleucine. L-Isoleucine + 2-Oxoglutarate <=> (S)-3-Methyl-2-oxopentanoic acid + L-Glutamate (R02199, EC 2.6.1.42). Catalysed by branched-chain amino acid aminotransferase: Natpe_1023, Natpe_3263.

Histidine biosynthesis, PRPP => histidine (module M00026, complete in this genome):
1) 5-Phospho-alpha-D-ribose 1-diphosphate => 1-(5-Phospho-D-ribosyl)-ATP. 1-(5-Phospho-D-ribosyl)-ATP + Diphosphate <=> ATP + 5-Phospho-alpha-D-ribose 1-diphosphate (R01071, EC 2.4.2.17). Catalysed by ATP phosphoribosyltransferase: Natpe_0117.
2) 1-(5-Phospho-D-ribosyl)-ATP => Phosphoribosyl-AMP. 1-(5-Phospho-D-ribosyl)-ATP + H2O <=> Phosphoribosyl-AMP + Diphosphate (R04035, EC 3.6.1.31). Catalysed by phosphoribosyl-ATP pyrophosphohydrolase: Natpe_0270.
3) Phosphoribosyl-AMP => 5-(5-Phospho-D-ribosylaminoformimino)-1-(5-phosphoribosyl)-imidazole-4-carboxamide. Phosphoribosyl-AMP + H2O <=> 5-(5-Phospho-D-ribosylaminoformimino)-1-(5-phosphoribosyl)-imidazole-4-carboxamide (R04037, EC 3.5.4.19). Catalysed by phosphoribosyl-AMP cyclohydrolase: Natpe_0085.
4) 5-(5-Phospho-D-ribosylaminoformimino)-1-(5-phosphoribosyl)-imidazole-4-carboxamide <=> N-(5'-Phospho-D-1'-ribulosylformimino)-5-amino-1-(5''-phospho-D-ribosyl)-4-imidazolecarboxamide (R04640, EC 5.3.1.16). Catalysed by phosphoribosylformimino-5-aminoimidazole carboxamide ribotide isomerase: Natpe_0057.
5) N-(5'-Phospho-D-1'-ribulosylformimino)-5-amino-1-(5''-phospho-D-ribosyl)-4-imidazolecarboxamide => D-erythro-1-(Imidazol-4-yl)glycerol 3-phosphate. N-(5'-Phospho-D-1'-ribulosylformimino)-5-amino-1-(5''-phospho-D-ribosyl)-4-imidazolecarboxamide + L-Glutamine <=> D-erythro-1-(Imidazol-4-yl)glycerol 3-phosphate + 1-(5'-Phosphoribosyl)-5-amino-4-imidazolecarboxamide + L-Glutamate (R04558, EC 4.3.2.10). Catalysed by imidazole glycerol-phosphate synthase subunit HisF: Natpe_2340; imidazole glycerol-phosphate synthase subunit HisH: Natpe_1038.
6) D-erythro-1-(Imidazol-4-yl)glycerol 3-phosphate => 3-(Imidazol-4-yl)-2-oxopropyl phosphate. D-erythro-1-(Imidazol-4-yl)glycerol 3-phosphate <=> 3-(Imidazol-4-yl)-2-oxopropyl phosphate + H2O (R03457, EC 4.2.1.19). Catalysed by imidazoleglycerol-phosphate dehydratase: Natpe_0055.
7) 3-(Imidazol-4-yl)-2-oxopropyl phosphate => L-Histidinol phosphate. L-Histidinol phosphate + 2-Oxoglutarate <=> 3-(Imidazol-4-yl)-2-oxopropyl phosphate + L-Glutamate (R03243, EC 2.6.1.9). Catalysed by histidinol-phosphate aminotransferase: Natpe_2228.
8) L-Histidinol phosphate => L-Histidinol. L-Histidinol phosphate + H2O <=> L-Histidinol + Orthophosphate (R03013, EC 3.1.3.15). Catalysed by histidinol-phosphatase (PHP family): Natpe_2916.
9) L-Histidinol => L-Histidinal. L-Histidinol + NAD+ <=> L-Histidinal + NADH + H+ (R03012, EC 1.1.1.23). Catalysed by histidinol dehydrogenase: Natpe_2260.
10) L-Histidinal => L-Histidine. L-Histidinal + H2O + NAD+ <=> L-Histidine + NADH + H+ (R01163, EC 1.1.1.23). Catalysed by histidinol dehydrogenase: Natpe_2260.

Glycolysis, core module involving three-carbon compounds (module M00002, complete in this genome):
1) Glycerone phosphate <=> D-Glyceraldehyde 3-phosphate. D-Glyceraldehyde 3-phosphate <=> Glycerone phosphate (R01015, EC 5.3.1.1). Catalysed by triosephosphate isomerase (TIM): Natpe_0644, Natpe_2224.
2) D-Glyceraldehyde 3-phosphate <=> 3-Phospho-D-glyceroyl phosphate. D-Glyceraldehyde 3-phosphate + Orthophosphate + NAD+ <=> 3-Phospho-D-glyceroyl phosphate + NADH + H+ (R01061, EC 1.2.1.59). Catalysed by glyceraldehyde-3-phosphate dehydrogenase (NAD(P)+) (phosphorylating): Natpe_3640. Alternatively: D-Glyceraldehyde 3-phosphate + Orthophosphate + NADP+ <=> 3-Phospho-D-glyceroyl phosphate + NADPH + H+ (R01063, EC 1.2.1.59). Catalysed by glyceraldehyde-3-phosphate dehydrogenase (NAD(P)+) (phosphorylating): Natpe_3640.
3) 3-Phospho-D-glyceroyl phosphate <=> 3-Phospho-D-glycerate. ATP + 3-Phospho-D-glycerate <=> ADP + 3-Phospho-D-glyceroyl phosphate (R01512, EC 2.7.2.3). Catalysed by phosphoglycerate kinase: Natpe_2603.
4) 3-Phospho-D-glycerate <=> 2-Phospho-D-glycerate. 2-Phospho-D-glycerate <=> 3-Phospho-D-glycerate (R01518, EC 5.4.2.12). Catalysed by 2,3-bisphosphoglycerate-independent phosphoglycerate mutase: Natpe_3110.
5) 2-Phospho-D-glycerate <=> Phosphoenolpyruvate. 2-Phospho-D-glycerate <=> Phosphoenolpyruvate + H2O (R00658, EC 4.2.1.11). Catalysed by enolase 1/2/3: Natpe_1681.
6) Phosphoenolpyruvate => Pyruvate. ATP + Pyruvate <=> ADP + Phosphoenolpyruvate (R00200, EC 2.7.1.40). Catalysed by pyruvate kinase: Natpe_3319.

Tryptophan biosynthesis, chorismate => tryptophan (module M00023, complete in this genome):
1) Chorismate => Anthranilate. Chorismate + Ammonia <=> Anthranilate + Pyruvate + H2O (R00985, EC 4.1.3.27). Catalysed by anthranilate synthase component I: Natpe_1150, Natpe_3258; anthranilate synthase component II: Natpe_1149, Natpe_3259. Alternatively: Chorismate + L-Glutamine <=> Anthranilate + Pyruvate + L-Glutamate (R00986, EC 4.1.3.27). Catalysed by anthranilate synthase component I: Natpe_1150, Natpe_3258; anthranilate synthase component II: Natpe_1149, Natpe_3259.
2) Anthranilate => N-(5-Phospho-D-ribosyl)anthranilate. N-(5-Phospho-D-ribosyl)anthranilate + Diphosphate <=> Anthranilate + 5-Phospho-alpha-D-ribose 1-diphosphate (R01073, EC 2.4.2.18). Catalysed by anthranilate phosphoribosyltransferase: Natpe_1152, Natpe_3536.
3) N-(5-Phospho-D-ribosyl)anthranilate <=> 1-(2-Carboxyphenylamino)-1-deoxy-D-ribulose 5-phosphate (R03509, EC 5.3.1.24). Catalysed by phosphoribosylanthranilate isomerase: Natpe_1151.
4) 1-(2-Carboxyphenylamino)-1-deoxy-D-ribulose 5-phosphate => Indoleglycerol phosphate. 1-(2-Carboxyphenylamino)-1-deoxy-D-ribulose 5-phosphate <=> Indoleglycerol phosphate + CO2 + H2O (R03508, EC 4.1.1.48). Catalysed by indole-3-glycerol phosphate synthase: Natpe_3294.
5) Indoleglycerol phosphate => L-Tryptophan. L-Serine + Indoleglycerol phosphate <=> L-Tryptophan + D-Glyceraldehyde 3-phosphate + H2O (R02722, EC 4.2.1.20). Catalysed by tryptophan synthase alpha chain: Natpe_3296; tryptophan synthase beta chain: Natpe_0486, Natpe_3295.

Threonine biosynthesis, aspartate => homoserine => threonine (module M00018, complete in this genome):
1) L-Aspartate => 4-Phospho-L-aspartate. ATP + L-Aspartate <=> ADP + 4-Phospho-L-aspartate (R00480, EC 2.7.2.4). Catalysed by aspartate kinase: Natpe_0006.
2) 4-Phospho-L-aspartate => L-Aspartate 4-semialdehyde. L-Aspartate 4-semialdehyde + Orthophosphate + NADP+ <=> 4-Phospho-L-aspartate + NADPH + H+ (R02291, EC 1.2.1.11). Catalysed by aspartate-semialdehyde dehydrogenase: Natpe_2241.
3) L-Aspartate 4-semialdehyde => L-Homoserine. L-Homoserine + NAD+ <=> L-Aspartate 4-semialdehyde + NADH + H+ (R01773, EC 1.1.1.3). Catalysed by homoserine dehydrogenase: Natpe_0663. Alternatively: L-Homoserine + NADP+ <=> L-Aspartate 4-semialdehyde + NADPH + H+ (R01775, EC 1.1.1.3). Catalysed by homoserine dehydrogenase: Natpe_0663.
4) L-Homoserine => O-Phospho-L-homoserine. ATP + L-Homoserine <=> ADP + O-Phospho-L-homoserine (R01771, EC 2.7.1.39). Catalysed by homoserine kinase: Natpe_0600.
5) O-Phospho-L-homoserine => L-Threonine. O-Phospho-L-homoserine + H2O <=> L-Threonine + Orthophosphate (R01466, EC 4.2.3.1). Catalysed by threonine synthase: Natpe_0761, Natpe_0944, Natpe_3677.

Ornithine biosynthesis, mediated by LysW, glutamate => ornithine (module M00763, complete in this genome):
1) L-Glutamate => LysW-L-glutamate. L-Glutamate + alpha-Aminoadipate carrier protein LysW + ATP <=> LysW-L-glutamate + ADP + Orthophosphate (R10929, EC 6.3.2.60). Catalysed by glutamate---[amino group carrier protein] ligase: Natpe_3686.
2) LysW-L-glutamate => LysW-L-glutamyl 5-phosphate. LysW-L-glutamate + ATP <=> LysW-L-glutamyl 5-phosphate + ADP (R10930, EC 2.7.2.19). Catalysed by [amino group carrier protein]-L-2-aminoadipate/L-glutamate 6-kinase: Natpe_3684.
3) LysW-L-glutamyl 5-phosphate => LysW-L-glutamate 5-semialdehyde. LysW-L-glutamyl 5-phosphate + NADPH + H+ <=> LysW-L-glutamate 5-semialdehyde + NADP+ + Orthophosphate (R10931, EC 1.2.1.106). Catalysed by [amino group carrier protein]-6-phospho-L-2-aminoadipate/5-phospho-L-glutamate reductase: Natpe_3685.
4) LysW-L-glutamate 5-semialdehyde => LysW-L-ornithine. LysW-L-glutamate 5-semialdehyde + L-Glutamate <=> LysW-L-ornithine + 2-Oxoglutarate (R10932, EC 2.6.1.-). Catalysed by [amino-group carrier protein]-gamma-(L-lysyl/L-ornithyl)-L-glutamate aminotransferase: Natpe_3683.
5) LysW-L-ornithine => L-Ornithine. LysW-L-ornithine + H2O <=> L-Ornithine + alpha-Aminoadipate carrier protein LysW (R10933, EC 3.5.1.132). Catalysed by [amino group carrier protein]-lysine/ornithine hydrolase: Natpe_3682.

Isoleucine biosynthesis, pyruvate => 2-oxobutanoate (module M00535, complete in this genome):
1) Pyruvate => (R)-2-Methylmalate. Acetyl-CoA + Pyruvate + H2O <=> (R)-2-Methylmalate + CoA (R07399, EC 2.3.3.21). Catalysed by (R)-citramalate synthase: Natpe_2037.
2) (R)-2-Methylmalate => 2-Methylmaleate. (R)-2-Methylmalate <=> 2-Methylmaleate + H2O (R03896, EC 4.2.1.35). Catalysed by 3-isopropylmalate/(R)-2-methylmalate dehydratase large subunit: Natpe_0978; 3-isopropylmalate/(R)-2-methylmalate dehydratase small subunit: Natpe_0977.
3) 2-Methylmaleate => D-erythro-3-Methylmalate. 2-Methylmaleate + H2O <=> D-erythro-3-Methylmalate (R03898, EC 4.2.1.35). Catalysed by 3-isopropylmalate/(R)-2-methylmalate dehydratase large subunit: Natpe_0978; 3-isopropylmalate/(R)-2-methylmalate dehydratase small subunit: Natpe_0977.
4) D-erythro-3-Methylmalate => 2-Oxobutanoate. 2-Oxobutanoate + CO2 + NADH + H+ <=> D-erythro-3-Methylmalate + NAD+ (R00994, EC 1.1.1.85). Catalysed by 3-isopropylmalate dehydrogenase: Natpe_0975.

Citrate cycle, first carbon oxidation, oxaloacetate => 2-oxoglutarate (module M00010, complete in this genome):
1) Oxaloacetate + Acetyl-CoA => Citrate. Citrate + CoA <=> Acetyl-CoA + H2O + Oxaloacetate (R00351, EC 2.3.3.1, 2.3.3.5). Catalysed by citrate synthase: Natpe_0732.
2) Citrate => Isocitrate. Citrate <=> cis-Aconitate + H2O (R01325, EC 4.2.1.3). Catalysed by aconitate hydratase: Natpe_0517, Natpe_2493, Natpe_4415, Natpe_4427. Then: Isocitrate <=> cis-Aconitate + H2O (R01900, EC 4.2.1.3). Catalysed by aconitate hydratase: Natpe_0517, Natpe_2493, Natpe_4415, Natpe_4427. Alternatively: Citrate <=> Isocitrate (R01324, EC 4.2.1.3). Catalysed by aconitate hydratase: Natpe_0517, Natpe_2493, Natpe_4415, Natpe_4427.
3) Isocitrate => 2-Oxoglutarate. Isocitrate + NADP+ <=> Oxalosuccinate + NADPH + H+ (R01899, EC 1.1.1.42). Catalysed by isocitrate dehydrogenase: Natpe_3468, Natpe_4425. Then: Oxalosuccinate <=> 2-Oxoglutarate + CO2 (R00268, EC 1.1.1.42). Catalysed by isocitrate dehydrogenase: Natpe_3468, Natpe_4425. Alternatively: Isocitrate + NADP+ <=> 2-Oxoglutarate + CO2 + NADPH + H+ (R00267, EC 1.1.1.42). Catalysed by isocitrate dehydrogenase: Natpe_3468, Natpe_4425.

Proline biosynthesis, glutamate => proline (module M00015, complete in this genome):
1) L-Glutamate => L-Glutamyl 5-phosphate. ATP + L-Glutamate <=> ADP + L-Glutamyl 5-phosphate (R00239, EC 2.7.2.11). Catalysed by glutamate 5-kinase: Natpe_0861.
2) L-Glutamyl 5-phosphate => L-Glutamate 5-semialdehyde. L-Glutamate 5-semialdehyde + Orthophosphate + NADP+ <=> L-Glutamyl 5-phosphate + NADPH + H+ (R03313, EC 1.2.1.41). Catalysed by glutamate-5-semialdehyde dehydrogenase: Natpe_0862.
3) L-Glutamate 5-semialdehyde => (S)-1-Pyrroline-5-carboxylate. L-Glutamate 5-semialdehyde <=> (S)-1-Pyrroline-5-carboxylate + H2O (R03314). Non-enzymatic.
4) (S)-1-Pyrroline-5-carboxylate => L-Proline. L-Proline + NADP+ <=> (S)-1-Pyrroline-5-carboxylate + NADPH + H+ (R01251, EC 1.5.1.2). Catalysed by pyrroline-5-carboxylate reductase: Natpe_0860.

Arginine biosynthesis, ornithine => arginine (module M00844, complete in this genome):
1) Carbamoyl phosphate + L-Ornithine => L-Citrulline. Carbamoyl phosphate + L-Ornithine <=> Orthophosphate + L-Citrulline (R01398, EC 2.1.3.3). Catalysed by ornithine carbamoyltransferase: Natpe_3681.
2) L-Citrulline + L-Aspartate => N-(L-Arginino)succinate. ATP + L-Citrulline + L-Aspartate <=> AMP + Diphosphate + N-(L-Arginino)succinate (R01954, EC 6.3.4.5). Catalysed by argininosuccinate synthase: Natpe_3689.
3) N-(L-Arginino)succinate => L-Arginine + Fumarate. N-(L-Arginino)succinate <=> Fumarate + L-Arginine (R01086, EC 4.3.2.1). Catalysed by argininosuccinate lyase: Natpe_3688.

Cysteine biosynthesis, serine => cysteine (module M00021, complete in this genome):
1) L-Serine => O-Acetyl-L-serine. L-Serine + Acetyl-CoA <=> O-Acetyl-L-serine + CoA (R00586, EC 2.3.1.30). Catalysed by serine O-acetyltransferase: Natpe_3841.
2) O-Acetyl-L-serine + Hydrogen sulfide => L-Cysteine. O-Acetyl-L-serine + Hydrogen sulfide <=> L-Cysteine + Acetate (R00897, EC 2.5.1.47). Catalysed by cysteine synthase: Natpe_2484, Natpe_3364.

Lysine biosynthesis, succinyl-DAP pathway, aspartate => lysine (module M00016, partly present):
1) L-Aspartate => 4-Phospho-L-aspartate. Reaction R00480 (Natpe_0006), as in step 1 of module M00018.
2) 4-Phospho-L-aspartate => L-Aspartate 4-semialdehyde. Reaction R02291 (Natpe_2241), as in step 2 of module M00018.
3) L-Aspartate 4-semialdehyde => (2S,4S)-4-Hydroxy-2,3,4,5-tetrahydrodipicolinate. L-Aspartate 4-semialdehyde + Pyruvate <=> (2S,4S)-4-Hydroxy-2,3,4,5-tetrahydrodipicolinate + H2O (R10147, EC 4.3.3.7). Catalysed by 4-hydroxy-tetrahydrodipicolinate synthase: Natpe_3223.
4) (2S,4S)-4-Hydroxy-2,3,4,5-tetrahydrodipicolinate => 2,3,4,5-Tetrahydrodipicolinate. 2,3,4,5-Tetrahydrodipicolinate + NAD+ + H2O <=> (2S,4S)-4-Hydroxy-2,3,4,5-tetrahydrodipicolinate + NADH + H+ (R04198, EC 1.17.1.8). Catalysed by 4-hydroxy-tetrahydrodipicolinate reductase: Natpe_3222. Alternatively: 2,3,4,5-Tetrahydrodipicolinate + NADP+ + H2O <=> (2S,4S)-4-Hydroxy-2,3,4,5-tetrahydrodipicolinate + NADPH + H+ (R04199, EC 1.17.1.8). Catalysed by 4-hydroxy-tetrahydrodipicolinate reductase: Natpe_3222.
5) 2,3,4,5-Tetrahydrodipicolinate => N-Succinyl-2-L-amino-6-oxoheptanedioate. Succinyl-CoA + 2,3,4,5-Tetrahydrodipicolinate + H2O <=> CoA + N-Succinyl-2-L-amino-6-oxoheptanedioate (R04365, EC 2.3.1.117). Catalysed by 2,3,4,5-tetrahydropyridine-2,6-dicarboxylate N-succinyltransferase: Natpe_3221.
6) N-Succinyl-2-L-amino-6-oxoheptanedioate => N-Succinyl-LL-2,6-diaminoheptanedioate. Reaction R04475. No gene is listed for this step.
7) N-Succinyl-LL-2,6-diaminoheptanedioate => LL-2,6-Diaminoheptanedioate. N-Succinyl-LL-2,6-diaminoheptanedioate + H2O <=> Succinate + LL-2,6-Diaminoheptanedioate (R02734, EC 3.5.1.18). Catalysed by succinyl-diaminopimelate desuccinylase: Natpe_3216.
8) LL-2,6-Diaminoheptanedioate <=> meso-2,6-Diaminoheptanedioate (R02735, EC 5.1.1.7). Catalysed by diaminopimelate epimerase: Natpe_3217.
9) meso-2,6-Diaminoheptanedioate => L-Lysine. meso-2,6-Diaminoheptanedioate <=> L-Lysine + CO2 (R00451, EC 4.1.1.20). Catalysed by diaminopimelate decarboxylase: Natpe_3218.

Methionine biosynthesis, aspartate => homoserine => methionine (module M00017, partly present):
1) L-Aspartate => 4-Phospho-L-aspartate. Reaction R00480 (Natpe_0006), as in step 1 of module M00018.
2) 4-Phospho-L-aspartate => L-Aspartate 4-semialdehyde. Reaction R02291 (Natpe_2241), as in step 2 of module M00018.
3) L-Aspartate 4-semialdehyde => L-Homoserine. Reaction R01773 (Natpe_0663), as in step 3 of module M00018. Alternatively: Reaction R01775 (Natpe_0663), as in step 3 of module M00018.
4) L-Homoserine => O-Succinyl-L-homoserine. Succinyl-CoA + L-Homoserine <=> CoA + O-Succinyl-L-homoserine (R01777, EC 2.3.1.46). Catalysed by homoserine O-acetyltransferase/O-succinyltransferase: Natpe_0095.
5) O-Succinyl-L-homoserine => L-Cystathionine. Reaction R03260. No gene is listed for this step.
6) From the product of step 3: L-Homoserine => O-Phospho-L-homoserine. Reaction R01771 (Natpe_0600), as in step 4 of module M00018.
7) O-Phospho-L-homoserine => L-Cystathionine. Reaction R13363. No gene is listed for this step.
8) L-Cystathionine => L-Homocysteine. Reaction R01286. No gene is listed for this step.
9) L-Homocysteine => L-Methionine. 5-Methyltetrahydropteroyltri-L-glutamate + L-Homocysteine <=> Tetrahydropteroyltri-L-glutamate + L-Methionine (R04405, EC 2.1.1.14). Catalysed by 5-methyltetrahydropteroyltriglutamate--homocysteine methyltransferase: Natpe_1422, Natpe_1423.

Shikimate pathway, phosphoenolpyruvate + erythrose-4P => chorismate (module M00022, partly present):
1) Phosphoenolpyruvate + D-Erythrose 4-phosphate => 2-Dehydro-3-deoxy-D-arabino-heptonate 7-phosphate. Reaction R01826. No gene is listed for this step.
2) 2-Dehydro-3-deoxy-D-arabino-heptonate 7-phosphate => 3-Dehydroquinate. Reaction R03083. No gene is listed for this step.
3) 3-Dehydroquinate => 3-Dehydroshikimate. 3-Dehydroquinate <=> 3-Dehydroshikimate + H2O (R03084, EC 4.2.1.10). Catalysed by 3-dehydroquinate dehydratase I: Natpe_3310.
4) 3-Dehydroshikimate => Shikimate. Shikimate + NADP+ <=> 3-Dehydroshikimate + NADPH + H+ (R02413, EC 1.1.1.25). Catalysed by shikimate dehydrogenase: Natpe_3256.
5) Shikimate => Shikimate 3-phosphate. ATP + Shikimate <=> ADP + Shikimate 3-phosphate (R02412, EC 2.7.1.71). Catalysed by shikimate kinase: Natpe_1178.
6) Shikimate 3-phosphate => 5-O-(1-Carboxyvinyl)-3-phosphoshikimate. Phosphoenolpyruvate + Shikimate 3-phosphate <=> Orthophosphate + 5-O-(1-Carboxyvinyl)-3-phosphoshikimate (R03460, EC 2.5.1.19). Catalysed by 3-phosphoshikimate 1-carboxyvinyltransferase: Natpe_2941.
7) 5-O-(1-Carboxyvinyl)-3-phosphoshikimate => Chorismate. 5-O-(1-Carboxyvinyl)-3-phosphoshikimate <=> Chorismate + Orthophosphate (R01714, EC 4.2.3.5). Catalysed by chorismate synthase: Natpe_2937.

Lysine biosynthesis, mediated by LysW, 2-aminoadipate => lysine (module M00031, partly present):
1) L-2-Aminoadipate => LysW-gamma-L-alpha-aminoadipate. Reaction R09775. No gene is listed for this step.
2) LysW-gamma-L-alpha-aminoadipate => LysW-gamma-L-alpha-aminoadipyl 6-phosphate. LysW-gamma-L-alpha-aminoadipate + ATP <=> LysW-gamma-L-alpha-aminoadipyl 6-phosphate + ADP (R09776, EC 2.7.2.17). Catalysed by [amino group carrier protein]-L-2-aminoadipate/L-glutamate 6-kinase: Natpe_3684.
3) LysW-gamma-L-alpha-aminoadipyl 6-phosphate => LysW-gamma-L-alpha-aminoadipate 6-semialdehyde. LysW-gamma-L-alpha-aminoadipyl 6-phosphate + NADPH + H+ <=> LysW-gamma-L-alpha-aminoadipate 6-semialdehyde + NADP+ + Orthophosphate (R09777, EC 1.2.1.103). Catalysed by [amino group carrier protein]-6-phospho-L-2-aminoadipate/5-phospho-L-glutamate reductase: Natpe_3685.
4) LysW-gamma-L-alpha-aminoadipate 6-semialdehyde => LysW-gamma-L-lysine. LysW-gamma-L-alpha-aminoadipate 6-semialdehyde + L-Glutamate <=> LysW-gamma-L-lysine + 2-Oxoglutarate (R09778, EC 2.6.1.118). Catalysed by [amino-group carrier protein]-gamma-(L-lysyl/L-ornithyl)-L-glutamate aminotransferase: Natpe_3683.
5) LysW-gamma-L-lysine => L-Lysine. LysW-gamma-L-lysine + H2O <=> L-Lysine + alpha-Aminoadipate carrier protein LysW (R09779, EC 3.5.1.130). Catalysed by [amino group carrier protein]-lysine/ornithine hydrolase: Natpe_3682.

Phenylalanine biosynthesis, chorismate => phenylpyruvate => phenylalanine (module M00024, partly present):
1) Chorismate <=> Prephenate (R01715, EC 5.4.99.5). Catalysed by chorismate mutase: Natpe_1179.
2) Prephenate => Phenylpyruvate. Prephenate <=> Phenylpyruvate + H2O + CO2 (R01373, EC 4.2.1.51). Catalysed by prephenate dehydratase: Natpe_0195.
3) Phenylpyruvate => L-Phenylalanine. L-Phenylalanine + 2-Oxoglutarate <=> Phenylpyruvate + L-Glutamate (R00694, EC 2.6.1.1, 2.6.1.9). Catalysed by aspartate aminotransferase: Natpe_1397, Natpe_2101, Natpe_3050; histidinol-phosphate aminotransferase: Natpe_2228.

Tyrosine biosynthesis, chorismate => HPP => tyrosine (module M00025, partly present):
1) Chorismate => Prephenate. Reaction R01715 (Natpe_1179), as in step 1 of module M00024.
2) Prephenate => 3-(4-Hydroxyphenyl)pyruvate. Prephenate + NAD+ <=> 3-(4-Hydroxyphenyl)pyruvate + CO2 + NADH + H+ (R01728, EC 1.3.1.12). Catalysed by prephenate dehydrogenase: Natpe_3018.
3) 3-(4-Hydroxyphenyl)pyruvate => L-Tyrosine. L-Tyrosine + 2-Oxoglutarate <=> 3-(4-Hydroxyphenyl)pyruvate + L-Glutamate (R00734, EC 2.6.1.1, 2.6.1.9). Catalysed by aspartate aminotransferase: Natpe_1397, Natpe_2101, Natpe_3050; histidinol-phosphate aminotransferase: Natpe_2228.

Serine biosynthesis, glycerate-3P => serine (module M00020, partly present):
1) 3-Phospho-D-glycerate <=> 3-Phosphonooxypyruvate. 3-Phospho-D-glycerate + NAD+ <=> 3-Phosphonooxypyruvate + NADH + H+ (R01513, EC 1.1.1.95). Catalysed by D-3-phosphoglycerate dehydrogenase / 2-oxoglutarate reductase: Natpe_0089.
2) 3-Phosphonooxypyruvate <=> O-Phospho-L-serine. Reaction R04173. No gene is listed for this step.
3) O-Phospho-L-serine => L-Serine. O-Phospho-L-serine + H2O <=> L-Serine + Orthophosphate (R00582, EC 3.1.3.3). Catalysed by phosphoserine phosphatase: Natpe_0092.

Further reactions:
N-Acetyl-L-citrulline => L-Citrulline. N-Acetyl-L-citrulline + H2O <=> Acetate + L-Citrulline (R09107, EC 3.5.1.16). Catalysed by acetylornithine deacetylase: Natpe_0347.
L-Threonine => 2-Oxobutanoate. L-Threonine <=> 2-Oxobutanoate + Ammonia (R00996, EC 4.3.1.19). Catalysed by threonine dehydratase: Natpe_0736, Natpe_0782.
L-Methionine => S-Adenosyl-L-methionine. Orthophosphate + Diphosphate + S-Adenosyl-L-methionine <=> ATP + L-Methionine + H2O (R00177, EC 2.5.1.6). Catalysed by S-adenosylmethionine synthetase: Natpe_2478.
L-Cystathionine => L-Cysteine. L-Cystathionine + H2O <=> L-Cysteine + Ammonia + 2-Oxobutanoate (R01001, EC 4.4.1.1). Catalysed by cystathionine gamma-lyase: Natpe_1414.
N-Acetylornithine => L-Ornithine. N-Acetylornithine + H2O <=> Acetate + L-Ornithine (R00669, EC 3.5.1.16). Catalysed by acetylornithine deacetylase: Natpe_0347.
L-Arginine => L-Ornithine + Urea. L-Arginine + H2O <=> L-Ornithine + Urea (R00551, EC 3.5.3.1). Catalysed by arginase: Natpe_1504, Natpe_1758.
D-Ribulose 5-phosphate <=> D-Ribose 5-phosphate. D-Ribose 5-phosphate <=> D-Ribulose 5-phosphate (R01056, EC 5.3.1.6). Catalysed by ribose 5-phosphate isomerase A: Natpe_3850.
D-Fructose 1,6-bisphosphate <=> D-Glyceraldehyde 3-phosphate. D-Fructose 1,6-bisphosphate <=> Glycerone phosphate + D-Glyceraldehyde 3-phosphate (R01068, EC 4.1.2.13). Catalysed by fructose-bisphosphate aldolase, class I: Natpe_2864; fructose-bisphosphate aldolase / 2-amino-3,7-dideoxy-D-threo-hept-6-ulosonate synthase: Natpe_3297.
L-Arogenate => L-Phenylalanine. L-Arogenate <=> L-Phenylalanine + H2O + CO2 (R00691, EC 4.2.1.51). Catalysed by prephenate dehydratase: Natpe_0195.
D-Ribose 5-phosphate => 5-Phospho-alpha-D-ribose 1-diphosphate. ATP + D-Ribose 5-phosphate <=> AMP + 5-Phospho-alpha-D-ribose 1-diphosphate (R01049, EC 2.7.6.1). Catalysed by ribose-phosphate pyrophosphokinase: Natpe_0079.
L-Aspartate 4-semialdehyde => L-2,4-Diaminobutanoate. L-Glutamate + L-Aspartate 4-semialdehyde <=> 2-Oxoglutarate + L-2,4-Diaminobutanoate (R06977, EC 2.6.1.76). Catalysed by diaminobutyrate-2-oxoglutarate transaminase: Natpe_0523, Natpe_0766, Natpe_3764.
3-Methyl-2-oxobutanoic acid => alpha-Isopropylmalate. alpha-Isopropylmalate + CoA <=> Acetyl-CoA + 3-Methyl-2-oxobutanoic acid + H2O (R01213, EC 2.3.3.13). Catalysed by 2-isopropylmalate synthase: Natpe_0984.
alpha-Isopropylmalate => (2R,3S)-3-Isopropylmalate. (2R,3S)-3-Isopropylmalate <=> alpha-Isopropylmalate (R10170, EC 4.2.1.33). Catalysed by 3-isopropylmalate/(R)-2-methylmalate dehydratase large subunit: Natpe_0978; 3-isopropylmalate/(R)-2-methylmalate dehydratase small subunit: Natpe_0977.
(2R,3S)-3-Isopropylmalate => 4-Methyl-2-oxopentanoate. (2R,3S)-3-Isopropylmalate + NAD+ <=> 4-Methyl-2-oxopentanoate + CO2 + NADH + H+ (R10052, EC 1.1.1.85). Catalysed by 3-isopropylmalate dehydrogenase: Natpe_0975.
L-Aspartate <=> Oxaloacetate. L-Aspartate + 2-Oxoglutarate <=> Oxaloacetate + L-Glutamate (R00355, EC 2.6.1.1). Catalysed by aspartate aminotransferase: Natpe_1397, Natpe_2101, Natpe_3050.
L-Aspartate => L-Asparagine. ATP + L-Aspartate + L-Glutamine + H2O <=> AMP + Diphosphate + L-Asparagine + L-Glutamate (R00578, EC 6.3.5.4). Catalysed by asparagine synthase (glutamine-hydrolysing): Natpe_2388.
L-Glutamate => L-Glutamine. ATP + L-Glutamate + Ammonia <=> ADP + Orthophosphate + L-Glutamine (R00253, EC 6.3.1.2). Catalysed by glutamine synthetase: Natpe_0426, Natpe_1114.
L-Threonine <=> Glycine. L-Threonine <=> Glycine + Acetaldehyde (R00751, EC 4.1.2.48). Catalysed by threonine aldolase: Natpe_3702.
Glycine <=> L-Serine. 5,10-Methylenetetrahydrofolate + Glycine + H2O <=> Tetrahydrofolate + L-Serine (R00945, EC 2.1.2.1). Catalysed by glycine hydroxymethyltransferase: Natpe_2511.
L-Serine => Pyruvate. L-Serine <=> Pyruvate + Ammonia (R00220, EC 4.3.1.19). Catalysed by threonine dehydratase: Natpe_0736, Natpe_0782.
(S)-1-Pyrroline-5-carboxylate => L-Proline. L-Proline + NAD+ <=> (S)-1-Pyrroline-5-carboxylate + NADH + H+ (R01248, EC 1.5.1.2). Catalysed by pyrroline-5-carboxylate reductase: Natpe_0860.
O-Phospho-L-serine => L-Cysteine. O-Phospho-L-serine + Hydrogen sulfide <=> L-Cysteine + Orthophosphate (R07274, EC 2.5.1.47). Catalysed by cysteine synthase: Natpe_2484, Natpe_3364.
L-Histidinol => L-Histidine. L-Histidinol + 2 NAD+ + H2O <=> L-Histidine + 2 NADH + 2 H+ (R01158, EC 1.1.1.23). Catalysed by histidinol dehydrogenase: Natpe_2260.
L-Leucine <=> 4-Methyl-2-oxopentanoate. L-Leucine + 2-Oxoglutarate <=> 4-Methyl-2-oxopentanoate + L-Glutamate (R01090, EC 2.6.1.42). Catalysed by branched-chain amino acid aminotransferase: Natpe_1023, Natpe_3263.

Modules complete in this genome:
Valine/isoleucine biosynthesis, pyruvate => valine / 2-oxobutanoate => isoleucine (M00019)
Cysteine biosynthesis, serine => cysteine (M00021)
Tryptophan biosynthesis, chorismate => tryptophan (M00023)
Histidine biosynthesis, PRPP => histidine (M00026)
Citrate cycle, first carbon oxidation, oxaloacetate => 2-oxoglutarate (M00010)
Glycolysis, core module involving three-carbon compounds (M00002)
PRPP biosynthesis, ribose-5P => PRPP (M00005)
Proline biosynthesis, glutamate => proline (M00015)
Threonine biosynthesis, aspartate => homoserine => threonine (M00018)
Ornithine biosynthesis, mediated by LysW, glutamate => ornithine (M00763)
Isoleucine biosynthesis, pyruvate => 2-oxobutanoate (M00535)
Isoleucine biosynthesis, threonine => 2-oxobutanoate => isoleucine (M00570)
Leucine biosynthesis, 2-oxoisovalerate => 2-oxoisocaproate (M00432)
Arginine biosynthesis, ornithine => arginine (M00844)
